Pathway: Biosynthesis of nucleotide sugars - Caenorhabditis elegans (nematode)
KEGG pathway cel01250
Organism: Caenorhabditis elegans (nematode) (Eukaryotes > Animals > other Ecdysozoa > Nematodes)
The steps and any description are KEGG's general ones. This genome's genes are matched to them by orthology.
Class: Pathway map

UDP-GlcNAc biosynthesis, eukaryotes, Fru-6P => UDP-GlcNAc (module M00892, complete in this genome):
(1) D-Fructose 6-phosphate => D-Glucosamine 6-phosphate. L-Glutamine + D-Fructose 6-phosphate <=> L-Glutamate + D-Glucosamine 6-phosphate (R00768, EC 2.6.1.16). Catalysed by glutamine---fructose-6-phosphate transaminase (isomerizing): gfat-1 (CELE_F07A11.2), gfat-2 (CELE_F22B3.4).
(2) D-Glucosamine 6-phosphate => N-Acetyl-D-glucosamine 6-phosphate. Acetyl-CoA + D-Glucosamine 6-phosphate <=> CoA + N-Acetyl-D-glucosamine 6-phosphate (R02058, EC 2.3.1.4). Catalysed by glucosamine-phosphate N-acetyltransferase: gna-1 (CELE_B0024.12), gna-2 (CELE_T23G11.2).
(3) N-Acetyl-D-glucosamine 6-phosphate <=> N-Acetyl-alpha-D-glucosamine 1-phosphate (R08193, EC 5.4.2.3). Catalysed by phosphoacetylglucosamine mutase: pgm-3 (CELE_F21D5.1).
(4) N-Acetyl-alpha-D-glucosamine 1-phosphate => UDP-N-acetyl-alpha-D-glucosamine. UTP + N-Acetyl-alpha-D-glucosamine 1-phosphate <=> Diphosphate + UDP-N-acetyl-alpha-D-glucosamine (R00416, EC 2.7.7.23). Catalysed by UDP-N-acetylglucosamine/UDP-N-acetylgalactosamine diphosphorylase: C36A4.4 (CELE_C36A4.4).

UDP-Glc biosynthesis, Glc => UDP-Glc (module M00549, complete in this genome):
(1) alpha-D-Glucose => alpha-D-Glucose 6-phosphate. ATP + alpha-D-Glucose <=> ADP + alpha-D-Glucose 6-phosphate (R01786, EC 2.7.1.1). Catalysed by hexokinase: hxk-1 (CELE_F14B4.2).
(2) alpha-D-Glucose 6-phosphate => D-Glucose 1-phosphate. D-Glucose 1-phosphate <=> alpha-D-Glucose 6-phosphate (R00959, EC 5.4.2.2). Catalysed by phosphoglucomutase: pgm-1 (CELE_R05F9.6); phosphoglucomutase / phosphopentomutase: pgm-2 (CELE_Y43F4B.5).
(3) D-Glucose 1-phosphate => UDP-glucose. UTP + D-Glucose 1-phosphate <=> Diphosphate + UDP-glucose (R00289, EC 2.7.7.9). Catalysed by UTP--glucose-1-phosphate uridylyltransferase: rml-1 (CELE_K08E3.5).

GDP-Man biosynthesis, Man => GDP-Man (module M01015, complete in this genome):
(1) D-Mannose => D-Mannose 6-phosphate. ATP + D-Mannose <=> ADP + D-Mannose 6-phosphate (R01326, EC 2.7.1.1). Catalysed by hexokinase: hxk-1.
(2) D-Mannose 6-phosphate <=> D-Mannose 1-phosphate (R01818, EC 5.4.2.8). Catalysed by phosphomannomutase: F52B11.2 (CELE_F52B11.2).
(3) D-Mannose 1-phosphate => GDP-mannose. GTP + D-Mannose 1-phosphate <=> Diphosphate + GDP-mannose (R00885, EC 2.7.7.13). Catalysed by mannose-1-phosphate guanylyltransferase: tag-335 (CELE_C42C1.5), Y47D9A.1 (CELE_Y47D9A.1).

GDP-L-Fuc biosynthesis, GDP-Man => GDP-L-Fuc (module M01016, complete in this genome):
(1) GDP-mannose => GDP-4-dehydro-6-deoxy-D-mannose. GDP-mannose <=> GDP-4-dehydro-6-deoxy-D-mannose + H2O (R00888, EC 4.2.1.47). Catalysed by GDPmannose 4,6-dehydratase: bre-1 (CELE_C53B4.7), gmd-2 (CELE_F56H6.5).
(2) GDP-4-dehydro-6-deoxy-D-mannose => GDP-L-fucose. GDP-L-fucose + NADP+ <=> GDP-4-dehydro-6-deoxy-D-mannose + NADPH + H+ (R05692, EC 1.1.1.271). Catalysed by GDP-L-fucose synthase: ger-1 (CELE_R01H2.5).

UDP-Xyl/L-Ara biosynthesis, UDP-Glc => UDP-Xyl => UDP-L-Ala (module M00997, partly present):
(1) UDP-glucose => UDP-glucuronate. UDP-glucose + H2O + 2 NAD+ <=> UDP-glucuronate + 2 NADH + 2 H+ (R00286, EC 1.1.1.22). Catalysed by UDPglucose 6-dehydrogenase: sqv-4 (CELE_F29F11.1).
(2) UDP-glucuronate => UDP-D-xylose. UDP-glucuronate <=> UDP-D-xylose + CO2 (R01384, EC 4.1.1.35). Catalysed by UDP-glucuronate decarboxylase: sqv-1 (CELE_D2096.4).
(3) UDP-D-xylose <=> UDP-L-arabinose. Reaction R01473. No gene is listed for this step.

Further reactions:
  D-Fructose 6-phosphate <=> D-Mannose 6-phosphate. D-Mannose 6-phosphate <=> D-Fructose 6-phosphate (R00772, EC 5.3.1.8). Catalysed by mannose-6-phosphate isomerase: C05C8.7 (CELE_C05C8.7), ZK632.4 (CELE_ZK632.4).
  N-Acetyl-alpha-D-galactosamine 1-phosphate => UDP-N-acetyl-D-galactosamine. UTP + N-Acetyl-alpha-D-galactosamine 1-phosphate <=> Diphosphate + UDP-N-acetyl-D-galactosamine (R10183, EC 2.7.7.83). Catalysed by UDP-N-acetylglucosamine/UDP-N-acetylgalactosamine diphosphorylase: C36A4.4.
  dTDP-4-oxo-6-deoxy-D-glucose <=> dTDP-4-dehydro-beta-L-rhamnose (R06514, EC 5.1.3.13). Catalysed by dTDP-4-dehydrorhamnose 3,5-epimerase: rml-3 (CELE_C14F11.6).
  UDP-glucose => UDP-4-dehydro-6-deoxy-D-glucose. UDP-glucose <=> UDP-4-dehydro-6-deoxy-D-glucose + H2O (R00293, EC 4.2.1.76). Catalysed by UDP-glucose 4,6-dehydratase: rml-4 (CELE_C01F1.3).
  myo-Inositol => D-Glucuronate. myo-Inositol + Oxygen <=> D-Glucuronate + H2O (R01184, EC 1.13.99.1). Catalysed by inositol oxygenase: C54E4.5 (CELE_C54E4.5).
  N-Acetyl-D-glucosamine => N-Acetyl-D-glucosamine 6-phosphate. ATP + N-Acetyl-D-glucosamine <=> ADP + N-Acetyl-D-glucosamine 6-phosphate (R01201, EC 2.7.1.59). Catalysed by N-acetylglucosamine kinase: W06B4.2 (CELE_W06B4.2).
  alpha-D-Galactose 1-phosphate => UDP-alpha-D-galactose. UDP-glucose + alpha-D-Galactose 1-phosphate <=> D-Glucose 1-phosphate + UDP-alpha-D-galactose (R00955, EC 2.7.7.12). Catalysed by UDPglucose--hexose-1-phosphate uridylyltransferase: ZK1058.3 (CELE_ZK1058.3).
  UDP-glucose <=> UDP-alpha-D-galactose (R00291, EC 5.1.3.2). Catalysed by UDP-glucose 4-epimerase: gale-1 (CELE_C47B2.6).
  L-Fucose 1-phosphate => GDP-L-fucose. GTP + L-Fucose 1-phosphate <=> Diphosphate + GDP-L-fucose (R01951, EC 2.7.7.30). Catalysed by fucose-1-phosphate guanylyltransferase: K03H1.13 (CELE_K03H1.13).
  alpha-D-Glucose 6-phosphate <=> D-Fructose 6-phosphate (R13199, EC 5.3.1.9). Catalysed by glucose-6-phosphate isomerase: gpi-1 (CELE_Y87G2A.8).
  D-Fructose => D-Fructose 6-phosphate. ATP + D-Fructose <=> ADP + D-Fructose 6-phosphate (R00760, EC 2.7.1.1). Catalysed by hexokinase: hxk-1.
  D-Glucosamine => D-Glucosamine 6-phosphate. ATP + D-Glucosamine <=> ADP + D-Glucosamine 6-phosphate (R01961, EC 2.7.1.1). Catalysed by hexokinase: hxk-1.
  N-Acetyl-D-galactosamine => N-Acetyl-alpha-D-galactosamine 1-phosphate. N-Acetyl-D-galactosamine + ATP <=> N-Acetyl-alpha-D-galactosamine 1-phosphate + ADP (R08967, EC 2.7.1.157). Catalysed by N-acetylgalactosamine kinase: tag-96 (CELE_M01D7.4).

Modules complete in this genome:
  UDP-Glc biosynthesis, Glc => UDP-Glc (M00549)
  UDP-GlcNAc biosynthesis, eukaryotes, Fru-6P => UDP-GlcNAc (M00892)
  GDP-L-Fuc biosynthesis, GDP-Man => GDP-L-Fuc (M01016)
  UDP-GlcNAc biosynthesis, GlcNAc => UDP-GlcNAc (M01003)
  GDP-Man biosynthesis, Man => GDP-Man (M01015)
  GDP-Man biosynthesis, Fru-6P => GDP-Man (M01000)
